A KEGG organism pathway
Organism: Zymomonas mobilis subsp. mobilis ATCC 29191 (Prokaryotes > Bacteria > Alphaproteobacteria > Zymomonas) (part 1 of 2)
The steps and any description are KEGG's general ones. This genome's genes are matched to them by orthology.

Reaction sequence 1
(1) Pyruvate <=> (S)-2-Acetolactate. (S)-2-Acetolactate + CO2 <=> 2 Pyruvate (R00226, EC 2.2.1.6). Catalysed by acetolactate synthase I/II/III large subunit: ZZ6_0189, ZZ6_0593; acetolactate synthase I/III small subunit: ZZ6_0188.
(2) (S)-2-Acetolactate <=> 3-Hydroxy-3-methyl-2-oxobutanoic acid (R05071, EC 1.1.1.86). Catalysed by ketol-acid reductoisomerase: ZZ6_0187.
(3) 3-Hydroxy-3-methyl-2-oxobutanoic acid <=> (R)-2,3-Dihydroxy-3-methylbutanoate. (R)-2,3-Dihydroxy-3-methylbutanoate + NADP+ <=> 3-Hydroxy-3-methyl-2-oxobutanoic acid + NADPH + H+ (R04440, EC 1.1.1.86). Catalysed by ketol-acid reductoisomerase: ZZ6_0187.
  Alternative to steps 2-3: (S)-2-Acetolactate => (R)-2,3-Dihydroxy-3-methylbutanoate. (R)-2,3-Dihydroxy-3-methylbutanoate + NADP+ <=> (S)-2-Acetolactate + NADPH + H+ (R04439, EC 1.1.1.86). Catalysed by ketol-acid reductoisomerase: ZZ6_0187.
(4) (R)-2,3-Dihydroxy-3-methylbutanoate <=> 3-Methyl-2-oxobutanoic acid. (R)-2,3-Dihydroxy-3-methylbutanoate <=> 3-Methyl-2-oxobutanoic acid + H2O (R04441, EC 4.2.1.9). Catalysed by dihydroxy-acid dehydratase: ZZ6_1336.
(5) 3-Methyl-2-oxobutanoic acid <=> L-Valine. L-Valine + 2-Oxoglutarate <=> 3-Methyl-2-oxobutanoic acid + L-Glutamate (R01214, EC 2.6.1.42). Catalysed by branched-chain amino acid aminotransferase: ZZ6_0388, ZZ6_1088.
(6) New starting compound: 2-Oxobutanoate <=> (S)-2-Aceto-2-hydroxybutanoate. Pyruvate + 2-Oxobutanoate <=> (S)-2-Aceto-2-hydroxybutanoate + CO2 (R08648, EC 2.2.1.6). Catalysed by acetolactate synthase I/II/III large subunit: ZZ6_0189, ZZ6_0593; acetolactate synthase I/III small subunit: ZZ6_0188.
(7) (S)-2-Aceto-2-hydroxybutanoate <=> (R)-3-Hydroxy-3-methyl-2-oxopentanoate (R05069, EC 1.1.1.86). Catalysed by ketol-acid reductoisomerase: ZZ6_0187.
(8) (R)-3-Hydroxy-3-methyl-2-oxopentanoate <=> (R)-2,3-Dihydroxy-3-methylpentanoate. (R)-2,3-Dihydroxy-3-methylpentanoate + NADP+ <=> (R)-3-Hydroxy-3-methyl-2-oxopentanoate + NADPH + H+ (R05068, EC 1.1.1.86). Catalysed by ketol-acid reductoisomerase: ZZ6_0187.
(9) (R)-2,3-Dihydroxy-3-methylpentanoate <=> (S)-3-Methyl-2-oxopentanoic acid. (R)-2,3-Dihydroxy-3-methylpentanoate <=> (S)-3-Methyl-2-oxopentanoic acid + H2O (R05070, EC 4.2.1.9). Catalysed by dihydroxy-acid dehydratase: ZZ6_1336.
(10) (S)-3-Methyl-2-oxopentanoic acid <=> L-Isoleucine. L-Isoleucine + 2-Oxoglutarate <=> (S)-3-Methyl-2-oxopentanoic acid + L-Glutamate (R02199, EC 2.6.1.42). Catalysed by branched-chain amino acid aminotransferase: ZZ6_0388, ZZ6_1088.

Reaction sequence 2
(1) 5-Phospho-alpha-D-ribose 1-diphosphate <=> 1-(5-Phospho-D-ribosyl)-ATP. 1-(5-Phospho-D-ribosyl)-ATP + Diphosphate <=> ATP + 5-Phospho-alpha-D-ribose 1-diphosphate (R01071, EC 2.4.2.17). Catalysed by ATP phosphoribosyltransferase: ZZ6_1549; ATP phosphoribosyltransferase regulatory subunit: ZZ6_1431.
(2) 1-(5-Phospho-D-ribosyl)-ATP <=> Phosphoribosyl-AMP. 1-(5-Phospho-D-ribosyl)-ATP + H2O <=> Phosphoribosyl-AMP + Diphosphate (R04035, EC 3.6.1.31). Catalysed by phosphoribosyl-ATP pyrophosphohydrolase: ZZ6_1593.
(3) Phosphoribosyl-AMP <=> 5-(5-Phospho-D-ribosylaminoformimino)-1-(5-phosphoribosyl)-imidazole-4-carboxamide. Phosphoribosyl-AMP + H2O <=> 5-(5-Phospho-D-ribosylaminoformimino)-1-(5-phosphoribosyl)-imidazole-4-carboxamide (R04037, EC 3.5.4.19). Catalysed by phosphoribosyl-AMP cyclohydrolase: ZZ6_0154.
(4) 5-(5-Phospho-D-ribosylaminoformimino)-1-(5-phosphoribosyl)-imidazole-4-carboxamide <=> N-(5'-Phospho-D-1'-ribulosylformimino)-5-amino-1-(5''-phospho-D-ribosyl)-4-imidazolecarboxamide (R04640, EC 5.3.1.16). Catalysed by phosphoribosylformimino-5-aminoimidazole carboxamide ribotide isomerase: ZZ6_1591.
(5) N-(5'-Phospho-D-1'-ribulosylformimino)-5-amino-1-(5''-phospho-D-ribosyl)-4-imidazolecarboxamide <=> D-erythro-1-(Imidazol-4-yl)glycerol 3-phosphate. N-(5'-Phospho-D-1'-ribulosylformimino)-5-amino-1-(5''-phospho-D-ribosyl)-4-imidazolecarboxamide + L-Glutamine <=> D-erythro-1-(Imidazol-4-yl)glycerol 3-phosphate + 1-(5'-Phosphoribosyl)-5-amino-4-imidazolecarboxamide + L-Glutamate (R04558, EC 4.3.2.10). Catalysed by imidazole glycerol-phosphate synthase subunit HisF: ZZ6_1592; imidazole glycerol-phosphate synthase subunit HisH: ZZ6_1590.
(6) D-erythro-1-(Imidazol-4-yl)glycerol 3-phosphate <=> 3-(Imidazol-4-yl)-2-oxopropyl phosphate. D-erythro-1-(Imidazol-4-yl)glycerol 3-phosphate <=> 3-(Imidazol-4-yl)-2-oxopropyl phosphate + H2O (R03457, EC 4.2.1.19). Catalysed by imidazoleglycerol-phosphate dehydratase: ZZ6_1589.
(7) 3-(Imidazol-4-yl)-2-oxopropyl phosphate <=> L-Histidinol phosphate. L-Histidinol phosphate + 2-Oxoglutarate <=> 3-(Imidazol-4-yl)-2-oxopropyl phosphate + L-Glutamate (R03243, EC 2.6.1.9). Catalysed by histidinol-phosphate aminotransferase: ZZ6_0705, ZZ6_0834.
(8) L-Histidinol phosphate <=> L-Histidinol. L-Histidinol phosphate + H2O <=> L-Histidinol + Orthophosphate (R03013, EC 3.1.3.15). Catalysed by histidinol-phosphatase: ZZ6_1576.
(9) L-Histidinol <=> L-Histidinal. L-Histidinol + NAD+ <=> L-Histidinal + NADH + H+ (R03012, EC 1.1.1.23). Catalysed by histidinol dehydrogenase: ZZ6_1548.
(10) L-Histidinal <=> L-Histidine. L-Histidinal + H2O + NAD+ <=> L-Histidine + NADH + H+ (R01163, EC 1.1.1.23). Catalysed by histidinol dehydrogenase: ZZ6_1548.

Reaction sequence 3
(1) Phosphoenolpyruvate + D-Erythrose 4-phosphate <=> 2-Dehydro-3-deoxy-D-arabino-heptonate 7-phosphate. Phosphoenolpyruvate + D-Erythrose 4-phosphate + H2O <=> 2-Dehydro-3-deoxy-D-arabino-heptonate 7-phosphate + Orthophosphate (R01826, EC 2.5.1.54). Catalysed by 3-deoxy-7-phosphoheptulonate synthase: ZZ6_1025.
(2) 2-Dehydro-3-deoxy-D-arabino-heptonate 7-phosphate <=> 3-Dehydroquinate. 2-Dehydro-3-deoxy-D-arabino-heptonate 7-phosphate <=> 3-Dehydroquinate + Orthophosphate (R03083, EC 4.2.3.4). Catalysed by 3-dehydroquinate synthase: ZZ6_0677.
(3) 3-Dehydroquinate <=> 3-Dehydroshikimate. 3-Dehydroquinate <=> 3-Dehydroshikimate + H2O (R03084, EC 4.2.1.10). Catalysed by 3-dehydroquinate dehydratase II: ZZ6_0548.
(4) 3-Dehydroshikimate <=> Shikimate. Shikimate + NADP+ <=> 3-Dehydroshikimate + NADPH + H+ (R02413, EC 1.1.1.25). Catalysed by shikimate dehydrogenase: ZZ6_1154.
(5) Shikimate <=> Shikimate 3-phosphate. ATP + Shikimate <=> ADP + Shikimate 3-phosphate (R02412, EC 2.7.1.71). Catalysed by shikimate kinase: ZZ6_0676.
(6) Shikimate 3-phosphate <=> 5-O-(1-Carboxyvinyl)-3-phosphoshikimate. Phosphoenolpyruvate + Shikimate 3-phosphate <=> Orthophosphate + 5-O-(1-Carboxyvinyl)-3-phosphoshikimate (R03460, EC 2.5.1.19). Catalysed by 3-phosphoshikimate 1-carboxyvinyltransferase: ZZ6_1332.
(7) 5-O-(1-Carboxyvinyl)-3-phosphoshikimate <=> Chorismate. 5-O-(1-Carboxyvinyl)-3-phosphoshikimate <=> Chorismate + Orthophosphate (R01714, EC 4.2.3.5). Catalysed by chorismate synthase: ZZ6_1424.

Reaction sequence 4
(1) Chorismate <=> Anthranilate. Chorismate + Ammonia <=> Anthranilate + Pyruvate + H2O (R00985, EC 4.1.3.27). Catalysed by anthranilate synthase component I: ZZ6_0796; anthranilate synthase component II: ZZ6_1011. Alternatively: Chorismate + L-Glutamine <=> Anthranilate + Pyruvate + L-Glutamate (R00986, EC 4.1.3.27). Catalysed by anthranilate synthase component I: ZZ6_0796; anthranilate synthase component II: ZZ6_1011.
(2) Anthranilate <=> N-(5-Phospho-D-ribosyl)anthranilate. N-(5-Phospho-D-ribosyl)anthranilate + Diphosphate <=> Anthranilate + 5-Phospho-alpha-D-ribose 1-diphosphate (R01073, EC 2.4.2.18). Catalysed by anthranilate phosphoribosyltransferase: ZZ6_1012.
(3) N-(5-Phospho-D-ribosyl)anthranilate <=> 1-(2-Carboxyphenylamino)-1-deoxy-D-ribulose 5-phosphate (R03509, EC 5.3.1.24). Catalysed by phosphoribosylanthranilate isomerase: ZZ6_0684.
(4) 1-(2-Carboxyphenylamino)-1-deoxy-D-ribulose 5-phosphate <=> Indoleglycerol phosphate. 1-(2-Carboxyphenylamino)-1-deoxy-D-ribulose 5-phosphate <=> Indoleglycerol phosphate + CO2 + H2O (R03508, EC 4.1.1.48). Catalysed by indole-3-glycerol phosphate synthase: ZZ6_0720.
(5) Indoleglycerol phosphate <=> L-Tryptophan. L-Serine + Indoleglycerol phosphate <=> L-Tryptophan + D-Glyceraldehyde 3-phosphate + H2O (R02722, EC 4.2.1.20). Catalysed by tryptophan synthase alpha chain: ZZ6_0686; tryptophan synthase beta chain: ZZ6_0685.

Reaction sequence 5
(1) L-Aspartate <=> 4-Phospho-L-aspartate. ATP + L-Aspartate <=> ADP + 4-Phospho-L-aspartate (R00480, EC 2.7.2.4). Catalysed by aspartate kinase: ZZ6_1462.
(2) 4-Phospho-L-aspartate <=> L-Aspartate 4-semialdehyde. L-Aspartate 4-semialdehyde + Orthophosphate + NADP+ <=> 4-Phospho-L-aspartate + NADPH + H+ (R02291, EC 1.2.1.11). Catalysed by aspartate-semialdehyde dehydrogenase: ZZ6_1673.
(3) L-Aspartate 4-semialdehyde <=> L-Homoserine. L-Homoserine + NAD+ <=> L-Aspartate 4-semialdehyde + NADH + H+ (R01773, EC 1.1.1.3). Catalysed by homoserine dehydrogenase: ZZ6_0782. Alternatively: L-Homoserine + NADP+ <=> L-Aspartate 4-semialdehyde + NADPH + H+ (R01775, EC 1.1.1.3). Catalysed by homoserine dehydrogenase: ZZ6_0782.
(4) L-Homoserine <=> O-Phospho-L-homoserine. ATP + L-Homoserine <=> ADP + O-Phospho-L-homoserine (R01771, EC 2.7.1.39). Catalysed by homoserine kinase type II: ZZ6_1512.
(5) O-Phospho-L-homoserine <=> L-Threonine. O-Phospho-L-homoserine + H2O <=> L-Threonine + Orthophosphate (R01466, EC 4.2.3.1). Catalysed by threonine synthase: ZZ6_1258.

Reaction sequence 6
(1) 3-Methyl-2-oxobutanoic acid + Acetyl-CoA <=> alpha-Isopropylmalate. alpha-Isopropylmalate + CoA <=> Acetyl-CoA + 3-Methyl-2-oxobutanoic acid + H2O (R01213, EC 2.3.3.13). Catalysed by 2-isopropylmalate synthase: ZZ6_0397.
(2) alpha-Isopropylmalate <=> (2R,3S)-3-Isopropylmalate. alpha-Isopropylmalate <=> 2-Isopropylmaleate + H2O (R03968, EC 4.2.1.33). Catalysed by 3-isopropylmalate/(R)-2-methylmalate dehydratase large subunit: ZZ6_1101; 3-isopropylmalate/(R)-2-methylmalate dehydratase small subunit: ZZ6_1100. Then: (2R,3S)-3-Isopropylmalate <=> 2-Isopropylmaleate + H2O (R04001, EC 4.2.1.33). Catalysed by 3-isopropylmalate/(R)-2-methylmalate dehydratase large subunit: ZZ6_1101; 3-isopropylmalate/(R)-2-methylmalate dehydratase small subunit: ZZ6_1100.
(3) (2R,3S)-3-Isopropylmalate => 4-Methyl-2-oxopentanoate. (2R,3S)-3-Isopropylmalate + NAD+ <=> (2S)-2-Isopropyl-3-oxosuccinate + NADH + H+ (R04426, EC 1.1.1.85). Catalysed by 3-isopropylmalate dehydrogenase: ZZ6_0602. Then: 4-Methyl-2-oxopentanoate + CO2 <=> (2S)-2-Isopropyl-3-oxosuccinate (R01652). Non-enzymatic.

Reaction sequence 7
(1) Chorismate <=> Prephenate (R01715, EC 5.4.99.5). Catalysed by chorismate mutase: ZZ6_0704.
(2) Prephenate <=> Phenylpyruvate. Prephenate <=> Phenylpyruvate + H2O + CO2 (R01373, EC 4.2.1.51). Catalysed by prephenate dehydratase: ZZ6_1439.
(3) Phenylpyruvate <=> L-Phenylalanine. L-Phenylalanine + 2-Oxoglutarate <=> Phenylpyruvate + L-Glutamate (R00694, EC 2.6.1.1, 2.6.1.57, 2.6.1.9). Catalysed by aspartate aminotransferase: ZZ6_0904; histidinol-phosphate aminotransferase: ZZ6_0705, ZZ6_0834; aromatic-amino-acid transaminase: ZZ6_0364.

Reaction sequence 8
(1) Chorismate <=> Prephenate. Reaction R01715 (ZZ6_0704), as in step 1 of reaction sequence 7.
(2) Prephenate <=> L-Arogenate. Oxaloacetate + L-Arogenate <=> L-Aspartate + Prephenate (R01731, EC 2.6.1.57). Catalysed by aromatic-amino-acid transaminase: ZZ6_0364.
(3) L-Arogenate <=> L-Tyrosine. L-Arogenate + NAD+ <=> L-Tyrosine + CO2 + NADH + H+ (R00732, EC 1.3.1.43). Catalysed by cyclohexadieny/prephenate dehydrogenase: ZZ6_0835.

Reaction sequence 9
(1) L-Serine <=> O-Acetyl-L-serine. L-Serine + Acetyl-CoA <=> O-Acetyl-L-serine + CoA (R00586, EC 2.3.1.30). Catalysed by serine O-acetyltransferase: ZZ6_1388.
(2) O-Acetyl-L-serine + Hydrogen sulfide <=> L-Cysteine. O-Acetyl-L-serine + Hydrogen sulfide <=> L-Cysteine + Acetate (R00897, EC 2.5.1.47). Catalysed by cysteine synthase: ZZ6_0472, ZZ6_0539.

Reaction sequence 10 (genes listed for only part of it)
(1) GTP <=> 2,5-Diamino-6-(5-phospho-D-ribosylamino)pyrimidin-4(3H)-one. GTP + 4 H2O <=> Formate + 2,5-Diamino-6-(5-phospho-D-ribosylamino)pyrimidin-4(3H)-one + 2 Orthophosphate (R00425, EC 3.5.4.25). Catalysed by GTP cyclohydrolase II: ZZ6_1419; 3,4-dihydroxy 2-butanone 4-phosphate synthase / GTP cyclohydrolase II: ZZ6_0791.
(2) 2,5-Diamino-6-(5-phospho-D-ribosylamino)pyrimidin-4(3H)-one <=> 5-Amino-6-(5'-phosphoribosylamino)uracil. 2,5-Diamino-6-(5-phospho-D-ribosylamino)pyrimidin-4(3H)-one + H2O <=> 5-Amino-6-(5'-phosphoribosylamino)uracil + Ammonia (R03459, EC 3.5.4.26). Catalysed by diaminohydroxyphosphoribosylaminopyrimidine deaminase / 5-amino-6-(5-phosphoribosylamino)uracil reductase: ZZ6_0789.
(3) 5-Amino-6-(5'-phosphoribosylamino)uracil <=> 5-Amino-6-(5'-phospho-D-ribitylamino)uracil. 5-Amino-6-(5'-phospho-D-ribitylamino)uracil + NADP+ <=> 5-Amino-6-(5'-phosphoribosylamino)uracil + NADPH + H+ (R03458, EC 1.1.1.193). Catalysed by diaminohydroxyphosphoribosylaminopyrimidine deaminase / 5-amino-6-(5-phosphoribosylamino)uracil reductase: ZZ6_0789.
(4) 5-Amino-6-(5'-phospho-D-ribitylamino)uracil <=> 5-Amino-6-(1-D-ribitylamino)uracil. Reaction R07280. No gene is listed for this step.
(5) New starting compound: D-Ribulose 5-phosphate <=> L-3,4-Dihydroxybutan-2-one 4-phosphate. D-Ribulose 5-phosphate <=> L-3,4-Dihydroxybutan-2-one 4-phosphate + Formate (R07281, EC 4.1.99.12). Catalysed by 3,4-dihydroxy 2-butanone 4-phosphate synthase / GTP cyclohydrolase II: ZZ6_0791.
(6) 5-Amino-6-(1-D-ribitylamino)uracil + L-3,4-Dihydroxybutan-2-one 4-phosphate <=> 6,7-Dimethyl-8-(D-ribityl)lumazine. 5-Amino-6-(1-D-ribitylamino)uracil + L-3,4-Dihydroxybutan-2-one 4-phosphate <=> 6,7-Dimethyl-8-(D-ribityl)lumazine + 2 H2O + Orthophosphate (R04457, EC 2.5.1.78). Catalysed by 6,7-dimethyl-8-ribityllumazine synthase: ZZ6_0792.
(7) 6,7-Dimethyl-8-(D-ribityl)lumazine <=> Riboflavin. 2 6,7-Dimethyl-8-(D-ribityl)lumazine <=> Riboflavin + 5-Amino-6-(1-D-ribitylamino)uracil (R00066, EC 2.5.1.9). Catalysed by riboflavin synthase: ZZ6_0790.
(8) Riboflavin <=> FMN. ATP + Riboflavin <=> ADP + FMN (R00549, EC 2.7.1.26). Catalysed by riboflavin kinase / FMN adenylyltransferase: ZZ6_0918.
(9) FMN <=> FAD. ATP + FMN <=> Diphosphate + FAD (R00161, EC 2.7.7.2). Catalysed by riboflavin kinase / FMN adenylyltransferase: ZZ6_0918.

Reaction sequence 11 (genes listed for only part of it)
(1) L-Glutamate <=> L-Glutamyl-tRNA(Glu). tRNA(Glu) + L-Glutamate + ATP <=> L-Glutamyl-tRNA(Glu) + Diphosphate + AMP (R05578, EC 6.1.1.17). Catalysed by glutamyl-tRNA synthetase: ZZ6_0400, ZZ6_1211.
(2) L-Glutamyl-tRNA(Glu) <=> (S)-4-Amino-5-oxopentanoate. Reaction R04109. No gene is listed for this step.
(3) (S)-4-Amino-5-oxopentanoate <=> 5-Aminolevulinate. Reaction R02272. No gene is listed for this step.
(4) 5-Aminolevulinate <=> Porphobilinogen. 2 5-Aminolevulinate <=> Porphobilinogen + 2 H2O (R00036, EC 4.2.1.24). Catalysed by porphobilinogen synthase: ZZ6_1268.
(5) Porphobilinogen <=> Hydroxymethylbilane. 4 Porphobilinogen + H2O <=> Hydroxymethylbilane + 4 Ammonia (R00084, EC 2.5.1.61). Catalysed by hydroxymethylbilane synthase: ZZ6_1247.
(6) Hydroxymethylbilane <=> Uroporphyrinogen III. Hydroxymethylbilane <=> Uroporphyrinogen III + H2O (R03165, EC 4.2.1.75). Catalysed by uroporphyrinogen-III synthase: ZZ6_1248.
(7) Uroporphyrinogen III <=> Coproporphyrinogen III. Uroporphyrinogen III <=> Coproporphyrinogen III + 4 CO2 (R03197, EC 4.1.1.37). Catalysed by uroporphyrinogen decarboxylase: ZZ6_1191.
(8) Coproporphyrinogen III <=> Protoporphyrinogen IX. Coproporphyrinogen III + Oxygen <=> Protoporphyrinogen IX + 2 CO2 + 2 H2O (R03220, EC 1.3.3.3). Catalysed by coproporphyrinogen III oxidase: ZZ6_0352. Alternatively: Coproporphyrinogen III + 2 S-Adenosyl-L-methionine <=> Protoporphyrinogen IX + 2 CO2 + 2 L-Methionine + 2 5'-Deoxyadenosine (R06895, EC 1.3.98.3). Catalysed by oxygen-independent coproporphyrinogen III oxidase: ZZ6_1708.
(9) Protoporphyrinogen IX => Protoporphyrin. Protoporphyrinogen IX + 3 Acceptor <=> Protoporphyrin + 3 Reduced acceptor (R12605, EC 1.3.99.-). Catalysed by protoporphyrinogen IX oxidase: ZZ6_1192.
(10) Protoporphyrin <=> Heme. Protoporphyrin + Fe2+ <=> Heme + 2 H+ (R00310, EC 4.98.1.1). Catalysed by protoporphyrin/coproporphyrin ferrochelatase: ZZ6_0931.

Reaction sequence 12 (genes listed for only part of it)
(1) D-Glyceraldehyde 3-phosphate + Pyruvate <=> 1-Deoxy-D-xylulose 5-phosphate. Pyruvate + D-Glyceraldehyde 3-phosphate <=> 1-Deoxy-D-xylulose 5-phosphate + CO2 (R05636, EC 2.2.1.7). Catalysed by 1-deoxy-D-xylulose-5-phosphate synthase: ZZ6_0098, ZZ6_1514.
(2) 1-Deoxy-D-xylulose 5-phosphate <=> 2-C-Methyl-D-erythritol 4-phosphate. 2-C-Methyl-D-erythritol 4-phosphate + NADP+ <=> 1-Deoxy-D-xylulose 5-phosphate + NADPH + H+ (R05688, EC 1.1.1.267). Catalysed by 1-deoxy-D-xylulose-5-phosphate reductoisomerase: ZZ6_0178.
(3) 2-C-Methyl-D-erythritol 4-phosphate <=> 4-(Cytidine 5'-diphospho)-2-C-methyl-D-erythritol. 2-C-Methyl-D-erythritol 4-phosphate + CTP <=> 4-(Cytidine 5'-diphospho)-2-C-methyl-D-erythritol + Diphosphate (R05633, EC 2.7.7.60). Catalysed by 2-C-methyl-D-erythritol 4-phosphate cytidylyltransferase / 2-C-methyl-D-erythritol 2,4-cyclodiphosphate synthase: ZZ6_0200.
(4) 4-(Cytidine 5'-diphospho)-2-C-methyl-D-erythritol <=> 2-Phospho-4-(cytidine 5'-diphospho)-2-C-methyl-D-erythritol. 4-(Cytidine 5'-diphospho)-2-C-methyl-D-erythritol + ATP <=> 2-Phospho-4-(cytidine 5'-diphospho)-2-C-methyl-D-erythritol + ADP (R05634, EC 2.7.1.148). Catalysed by 4-diphosphocytidyl-2-C-methyl-D-erythritol kinase: ZZ6_0150.
(5) 2-Phospho-4-(cytidine 5'-diphospho)-2-C-methyl-D-erythritol <=> 2-C-Methyl-D-erythritol 2,4-cyclodiphosphate. 2-Phospho-4-(cytidine 5'-diphospho)-2-C-methyl-D-erythritol <=> 2-C-Methyl-D-erythritol 2,4-cyclodiphosphate + CMP (R05637, EC 4.6.1.12). Catalysed by 2-C-methyl-D-erythritol 4-phosphate cytidylyltransferase / 2-C-methyl-D-erythritol 2,4-cyclodiphosphate synthase: ZZ6_0200.
(6) 2-C-Methyl-D-erythritol 2,4-cyclodiphosphate <=> 1-Hydroxy-2-methyl-2-butenyl 4-diphosphate. 2-C-Methyl-D-erythritol 2,4-cyclodiphosphate + 2 Reduced ferredoxin <=> 1-Hydroxy-2-methyl-2-butenyl 4-diphosphate + H2O + 2 Oxidized ferredoxin (R08689, EC 1.17.7.1). Catalysed by (E)-4-hydroxy-3-methylbut-2-enyl-diphosphate synthase: ZZ6_1030. Alternatively: 1-Hydroxy-2-methyl-2-butenyl 4-diphosphate + H2O + Oxidized flavodoxin <=> 2-C-Methyl-D-erythritol 2,4-cyclodiphosphate + Reduced flavodoxin (R10859, EC 1.17.7.3). Catalysed by (E)-4-hydroxy-3-methylbut-2-enyl-diphosphate synthase: ZZ6_1030.
(7) 1-Hydroxy-2-methyl-2-butenyl 4-diphosphate <=> Isopentenyl diphosphate. 1-Hydroxy-2-methyl-2-butenyl 4-diphosphate + 2 Reduced ferredoxin + 2 H+ <=> Isopentenyl diphosphate + 2 Oxidized ferredoxin + H2O (R05884, EC 1.17.7.4). Catalysed by 4-hydroxy-3-methylbut-2-en-1-yl diphosphate reductase: ZZ6_0420.
(8) Isopentenyl diphosphate <=> Dimethylallyl diphosphate. Reaction R01123. No gene is listed for this step.

Reaction sequence 13 (genes listed for only part of it)
(1) L-Aspartate <=> 4-Phospho-L-aspartate. Reaction R00480 (ZZ6_1462), as in step 1 of reaction sequence 5.
(2) 4-Phospho-L-aspartate <=> L-Aspartate 4-semialdehyde. Reaction R02291 (ZZ6_1673), as in step 2 of reaction sequence 5.
(3) L-Aspartate 4-semialdehyde <=> (2S,4S)-4-Hydroxy-2,3,4,5-tetrahydrodipicolinate. L-Aspartate 4-semialdehyde + Pyruvate <=> (2S,4S)-4-Hydroxy-2,3,4,5-tetrahydrodipicolinate + H2O (R10147, EC 4.3.3.7). Catalysed by 4-hydroxy-tetrahydrodipicolinate synthase: ZZ6_0563.
(4) (2S,4S)-4-Hydroxy-2,3,4,5-tetrahydrodipicolinate <=> 2,3,4,5-Tetrahydrodipicolinate. 2,3,4,5-Tetrahydrodipicolinate + NAD+ + H2O <=> (2S,4S)-4-Hydroxy-2,3,4,5-tetrahydrodipicolinate + NADH + H+ (R04198, EC 1.17.1.8). Catalysed by 4-hydroxy-tetrahydrodipicolinate reductase: ZZ6_0575. Alternatively: 2,3,4,5-Tetrahydrodipicolinate + NADP+ + H2O <=> (2S,4S)-4-Hydroxy-2,3,4,5-tetrahydrodipicolinate + NADPH + H+ (R04199, EC 1.17.1.8). Catalysed by 4-hydroxy-tetrahydrodipicolinate reductase: ZZ6_0575.
(5) 2,3,4,5-Tetrahydrodipicolinate <=> LL-2,6-Diaminoheptanedioate. Reaction R07613. No gene is listed for this step.
(6) LL-2,6-Diaminoheptanedioate <=> meso-2,6-Diaminoheptanedioate (R02735, EC 5.1.1.7). Catalysed by diaminopimelate epimerase: ZZ6_0246.
(7) meso-2,6-Diaminoheptanedioate <=> L-Lysine. meso-2,6-Diaminoheptanedioate <=> L-Lysine + CO2 (R00451, EC 4.1.1.20). Catalysed by diaminopimelate decarboxylase: ZZ6_1356.

Reaction sequence 14 (genes listed for only part of it)
(1) Chorismate <=> 4-Hydroxybenzoate. Reaction R01302. No gene is listed for this step.
(2) 4-Hydroxybenzoate + all-trans-Polyprenyl diphosphate <=> 4-Hydroxy-3-polyprenylbenzoate. all-trans-Polyprenyl diphosphate + 4-Hydroxybenzoate <=> 4-Hydroxy-3-polyprenylbenzoate + Diphosphate (R05000, EC 2.5.1.39). Catalysed by 4-hydroxybenzoate polyprenyltransferase: ZZ6_1662.
(3) 4-Hydroxy-3-polyprenylbenzoate <=> 2-Polyprenylphenol. Reaction R04985. No gene is listed for this step.
(4) 2-Polyprenylphenol <=> 2-Polyprenyl-6-hydroxyphenol. Reaction R08768. No gene is listed for this step.
(5) 2-Polyprenyl-6-hydroxyphenol <=> 2-Polyprenyl-6-methoxyphenol. 2-Polyprenyl-6-hydroxyphenol + S-Adenosyl-L-methionine <=> 2-Polyprenyl-6-methoxyphenol + S-Adenosyl-L-homocysteine (R08769, EC 2.1.1.222). Catalysed by 2-polyprenyl-6-hydroxyphenyl methylase / 3-demethylubiquinone-9 3-methyltransferase: ZZ6_1461.
(6) 2-Polyprenyl-6-methoxyphenol <=> 2-Methoxy-6-all-trans-polyprenyl-1,4-benzoquinol. 2-Polyprenyl-6-methoxyphenol + Oxygen <=> 2-Methoxy-6-all-trans-polyprenyl-1,4-benzoquinol + H2O (R12658, EC 1.14.13.-). Catalysed by 2-octaprenyl-6-methoxyphenol hydroxylase: ZZ6_1414.
(7) 2-Methoxy-6-all-trans-polyprenyl-1,4-benzoquinol <=> 5-Methoxy-2-methyl-3-(all-trans-polyprenyl)benzene-1,4-diol. S-Adenosyl-L-methionine + 2-Methoxy-6-all-trans-polyprenyl-1,4-benzoquinol <=> S-Adenosyl-L-homocysteine + 5-Methoxy-2-methyl-3-(all-trans-polyprenyl)benzene-1,4-diol (R09737, EC 2.1.1.201). Catalysed by demethylmenaquinone methyltransferase / 2-methoxy-6-polyprenyl-1,4-benzoquinol methylase: ZZ6_0144.
(8) 5-Methoxy-2-methyl-3-(all-trans-polyprenyl)benzene-1,4-diol <=> 3-Demethylubiquinol. 5-Methoxy-2-methyl-3-(all-trans-polyprenyl)benzene-1,4-diol + Reduced acceptor + Oxygen <=> 3-Demethylubiquinol + Acceptor + H2O (R12067, EC 1.14.99.60). Catalysed by 3-demethoxyubiquinol 3-hydroxylase: ZZ6_1447.
(9) 3-Demethylubiquinol <=> Ubiquinol. S-Adenosyl-L-methionine + 3-Demethylubiquinol <=> S-Adenosyl-L-homocysteine + Ubiquinol (R12657, EC 2.1.1.64). Catalysed by 2-polyprenyl-6-hydroxyphenyl methylase / 3-demethylubiquinone-9 3-methyltransferase: ZZ6_1461.

Reaction sequence 15 (genes listed for only part of it)
(1) L-Glutamyl-tRNA(Glu) <=> (S)-4-Amino-5-oxopentanoate. Reaction R04109. No gene is listed for this step.
(2) (S)-4-Amino-5-oxopentanoate <=> 5-Aminolevulinate. Reaction R02272. No gene is listed for this step.
(3) 5-Aminolevulinate <=> Porphobilinogen. Reaction R00036 (ZZ6_1268), as in step 4 of reaction sequence 11.
(4) Porphobilinogen <=> Hydroxymethylbilane. Reaction R00084 (ZZ6_1247), as in step 5 of reaction sequence 11.
(5) Hydroxymethylbilane <=> Uroporphyrinogen III. Reaction R03165 (ZZ6_1248), as in step 6 of reaction sequence 11.
(6) Uroporphyrinogen III <=> Precorrin 2. 2 S-Adenosyl-L-methionine + Uroporphyrinogen III <=> 2 S-Adenosyl-L-homocysteine + Precorrin 2 (R03194, EC 2.1.1.107). Catalysed by uroporphyrin-III C-methyltransferase / precorrin-2 dehydrogenase / sirohydrochlorin ferrochelatase: ZZ6_1183; uroporphyrin-III C-methyltransferase: ZZ6_0073.
(7) Precorrin 2 <=> Sirohydrochlorin. Precorrin 2 + NAD+ <=> Sirohydrochlorin + NADH + H+ (R03947, EC 1.3.1.76). Catalysed by uroporphyrin-III C-methyltransferase / precorrin-2 dehydrogenase / sirohydrochlorin ferrochelatase: ZZ6_1183.
(8) Sirohydrochlorin <=> Siroheme. Siroheme + 2 H+ <=> Fe2+ + Sirohydrochlorin (R02864, EC 4.99.1.4). Catalysed by uroporphyrin-III C-methyltransferase / precorrin-2 dehydrogenase / sirohydrochlorin ferrochelatase: ZZ6_1183.

Reaction sequence 16 (genes listed for only part of it)
(1) Chorismate <=> 4-Hydroxybenzoate. Reaction R01302. No gene is listed for this step.
(2) 4-Hydroxybenzoate + all-trans-Polyprenyl diphosphate <=> 4-Hydroxy-3-polyprenylbenzoate. Reaction R05000 (ZZ6_1662), as in step 2 of reaction sequence 14.
(3) 4-Hydroxy-3-polyprenylbenzoate <=> 2-Polyprenylphenol. Reaction R04985. No gene is listed for this step.
(4) 2-Polyprenylphenol <=> 2-Polyprenyl-6-hydroxyphenol. 2-Polyprenylphenol + Prephenate + Acceptor <=> 2-Polyprenyl-6-hydroxyphenol + Phenylpyruvate + CO2 + Reduced acceptor (R13439, EC 1.97.1.15). Catalysed by 2-(all-trans-polyprenyl)phenol 6-hydroxylase (prephenate) UbiU: ZZ6_1224; 2-(all-trans-polyprenyl)phenol 6-hydroxylase (prephenate) UbiV: ZZ6_1225.
(5) 2-Polyprenyl-6-hydroxyphenol <=> 2-Polyprenyl-6-methoxyphenol. Reaction R08769 (ZZ6_1461), as in step 5 of reaction sequence 14.
(6) 2-Polyprenyl-6-methoxyphenol <=> 2-Methoxy-6-all-trans-polyprenyl-1,4-benzoquinol. 2-Polyprenyl-6-methoxyphenol + Prephenate + Acceptor <=> 2-Methoxy-6-all-trans-polyprenyl-1,4-benzoquinol + Phenylpyruvate + CO2 + Reduced acceptor (R13440, EC 1.97.1.15). Catalysed by 2-(all-trans-polyprenyl)phenol 6-hydroxylase (prephenate) UbiU: ZZ6_1224; 2-(all-trans-polyprenyl)phenol 6-hydroxylase (prephenate) UbiV: ZZ6_1225.
(7) 2-Methoxy-6-all-trans-polyprenyl-1,4-benzoquinol <=> 5-Methoxy-2-methyl-3-(all-trans-polyprenyl)benzene-1,4-diol. Reaction R09737 (ZZ6_0144), as in step 7 of reaction sequence 14.
(8) 5-Methoxy-2-methyl-3-(all-trans-polyprenyl)benzene-1,4-diol <=> 3-Demethylubiquinol. 5-Methoxy-2-methyl-3-(all-trans-polyprenyl)benzene-1,4-diol + Prephenate + Acceptor <=> 3-Demethylubiquinol + Phenylpyruvate + CO2 + Reduced acceptor (R13441, EC 1.97.1.15). Catalysed by 2-(all-trans-polyprenyl)phenol 6-hydroxylase (prephenate) UbiU: ZZ6_1224; 2-(all-trans-polyprenyl)phenol 6-hydroxylase (prephenate) UbiV: ZZ6_1225.
(9) 3-Demethylubiquinol <=> Ubiquinol. Reaction R12657 (ZZ6_1461), as in step 9 of reaction sequence 14.

Reaction sequence 17 (genes listed for only part of it)
(1) Ammonia <=> L-Glutamine. ATP + L-Glutamate + Ammonia <=> ADP + Orthophosphate + L-Glutamine (R00253, EC 6.3.1.2). Catalysed by glutamine synthetase: ZZ6_0773.
(2) L-Glutamine <=> Carbamoyl phosphate. 2 ATP + L-Glutamine + HCO3- + H2O <=> 2 ADP + Orthophosphate + L-Glutamate + Carbamoyl phosphate (R00575, EC 6.3.5.5). Catalysed by carbamoyl-phosphate synthase large subunit: ZZ6_1497; carbamoyl-phosphate synthase small subunit: ZZ6_1496.
(3) Carbamoyl phosphate <=> L-Citrulline. Carbamoyl phosphate + L-Ornithine <=> Orthophosphate + L-Citrulline (R01398, EC 2.1.3.3). Catalysed by ornithine carbamoyltransferase: ZZ6_0845.
(4) L-Citrulline <=> N-(L-Arginino)succinate. ATP + L-Citrulline + L-Aspartate <=> AMP + Diphosphate + N-(L-Arginino)succinate (R01954, EC 6.3.4.5). Catalysed by argininosuccinate synthase: ZZ6_0278.
(5) N-(L-Arginino)succinate <=> L-Arginine. N-(L-Arginino)succinate <=> Fumarate + L-Arginine (R01086, EC 4.3.2.1). Catalysed by argininosuccinate lyase: ZZ6_1354.
(6) L-Arginine <=> CO2 + Ammonia. Reaction R13308. No gene is listed for this step.

Reaction sequence 18 (genes listed for only part of it)
(1) Dimethylallyl diphosphate + Isopentenyl diphosphate <=> Geranyl diphosphate. Dimethylallyl diphosphate + Isopentenyl diphosphate <=> Diphosphate + Geranyl diphosphate (R01658, EC 2.5.1.1). Catalysed by farnesyl diphosphate synthase: ZZ6_0439.
(2) Geranyl diphosphate + Isopentenyl diphosphate <=> trans,trans-Farnesyl diphosphate. Geranyl diphosphate + Isopentenyl diphosphate <=> Diphosphate + trans,trans-Farnesyl diphosphate (R02003, EC 2.5.1.10). Catalysed by farnesyl diphosphate synthase: ZZ6_0439.
(3) trans,trans-Farnesyl diphosphate + Isopentenyl diphosphate <=> Geranylgeranyl diphosphate. Reaction R02061. No gene is listed for this step.

Further reactions
  2-Phosphoglycolate <=> Glycolate. 2-Phosphoglycolate + H2O <=> Glycolate + Orthophosphate (R01334, EC 3.1.3.18). Catalysed by phosphoglycolate phosphatase: ZZ6_0769, ZZ6_1325.
  Hydrogen peroxide <=> Oxygen. 2 Hydrogen peroxide <=> Oxygen + 2 H2O (R00009, EC 1.11.1.6). Catalysed by catalase: ZZ6_0382.
  Glycine <=> L-Serine. 5,10-Methylenetetrahydrofolate + Glycine + H2O <=> Tetrahydrofolate + L-Serine (R00945, EC 2.1.2.1). Catalysed by glycine hydroxymethyltransferase: ZZ6_0132.
  Hydroxypyruvate <=> D-Glycerate. D-Glycerate + NAD+ <=> Hydroxypyruvate + NADH + H+ (R01388, EC 1.1.1.81). Catalysed by glyoxylate/hydroxypyruvate reductase: ZZ6_1265.
  Hydroxypyruvate <=> D-Glycerate. D-Glycerate + NADP+ <=> Hydroxypyruvate + NADPH + H+ (R01392, EC 1.1.1.79, 1.1.1.81). Catalysed by glyoxylate/hydroxypyruvate reductase: ZZ6_1265.
  Glycine <=> Ammonia. Glycine + Tetrahydrofolate + NAD+ <=> 5,10-Methylenetetrahydrofolate + Ammonia + CO2 + NADH + H+ (R01221, EC 1.4.1.27). Catalysed by dihydrolipoyl dehydrogenase: ZZ6_0755.

This pathway is Biosynthesis of secondary metabolites - Zymomonas mobilis subsp. mobilis ATCC 29191.
KEGG pathway zmb01110
Class: Pathway map
